MD3 (SystemsBioinformatics/pub-data): TCA Cycle
Organism: Pseudomonas putida KT2440
16 reactions and 22 genes.

- Fumarate + H2O <=> L-Malate in the cytosol. Fumarase (EC 4.2.1.2), encoded by PP_0897 or PP_0944 or PP_1755.
- L-Malate + NAD+ <=> H+ + NADH + Oxaloacetate in the cytosol. Malate dehydrogenase (EC 1.1.1.299, 1.1.1.37), encoded by PP_0654.
- Acetyl-CoA + H2O + Oxaloacetate => Citrate + CoA + H+ in the cytosol. Citrate synthase (EC 2.3.3.1, 2.3.3.16, 2.3.3.3), encoded by PP_4194.
- Citrate <=> Isocitrate in the cytosol. Aconitate hydratase (EC 4.2.1.3), encoded by PP_2339 or PP_2112.
- Cis-Aconitate + H2O <=> Isocitrate in the cytosol. Aconitase (half-reaction B, Isocitrate hydro-lyase) (EC 4.2.1.3), encoded by PP_2339 or PP_2112.
- Isocitrate + NADP+ <=> 2-Oxoglutarate + CO2 + NADPH in the cytosol. Isocitrate dehydrogenase (NADP) (EC 1.1.1.42), encoded by PP_4012 or PP_4011.
- 2-Oxoglutarate + H+ + Lipoamide <=> CO2 + S Succinyldihydrolipoamide in the cytosol. Oxoglutarate dehydrogenase (lipoamide) (EC 1.2.4.2), encoded by PP_4189.
- CoA + S Succinyldihydrolipoamide <=> Dihydrolipoamide + Succinyl-CoA in the cytosol. Oxoglutarate dehydrogenase (dihydrolipoamide S-succinyltransferase) (EC 2.3.1.61), encoded by PP_4188.
- Dihydrolipoamide + NAD+ <=> H+ + Lipoamide + NADH in the cytosol. Pyruvate dehydrogenase (dihydrolipoamide dehydrogenase) reversible (EC 1.8.1.-, 1.8.1.4), encoded by PP_5366 or PP_4187.
- ATP + CoA + Succinate <=> ADP + Phosphate + Succinyl-CoA in the cytosol. Succinyl-CoA synthetase (ADP-forming) (EC 6.2.1.5), encoded by PP_4185 and PP_4186.
- Isocitrate => Glyoxylate + Succinate in the cytosol. Isocitrate lyase (EC 4.1.3.1), encoded by PP_4116.
- Acetyl-CoA + Glyoxylate + H2O => CoA + H+ + L-Malate in the cytosol. Malate synthase (EC 2.3.3.9), encoded by PP_0356.
- L-Malate + Ubiquinone-8 => Oxaloacetate + Ubiquinol-8 in the cytosol. Malate dehydrogenase (ubiquinone 8 as acceptor), encoded by PP_2925 or PP_1251 or PP_0751.
- Citrate <=> Cis-Aconitate + H2O in the cytosol. Aconitase (half-reaction A, Citrate hydro-lyase) (EC 4.2.1.3), encoded by PP_2339 or PP_2112.
- ATP + Bicarbonate + Pyruvate => ADP + H+ + Oxaloacetate + Phosphate in the cytosol. Pyruvate carboxylase (EC 6.4.1.1), encoded by PP_5347.
- Acetyl-CoA + Phosphate <=> Acetyl phosphate + CoA in the cytosol. Phosphotransacetylase (EC 2.3.1.8), encoded by PP_0774.